# Metabolic pathways - Mycolicibacterium neoaurum VKM Ac-1815D (part 4 of 8)
KEGG pathway mne01100
Organism: Mycolicibacterium neoaurum VKM Ac-1815D (Prokaryotes > Bacteria > Actinomycetota > Mycolicibacterium)
Projected from a reference pathway through KEGG orthologs, so not all of it need apply to this organism.

Meromycolic acid biosynthesis, initiation and elongation FAS II (KasA and KasB) (module M00886, partly present)
(14) Ultra-long-chain mono-unsaturated (3R)-3-hydroxyacyl-[acyl-carrier protein] <=> Ultra-long-chain mono-unsaturated trans-2-enoyl-[acyl-carrier protein]. Ultra-long-chain mono-unsaturated (3R)-3-hydroxyacyl-[acyl-carrier protein] <=> Ultra-long-chain mono-unsaturated trans-2-enoyl-[acyl-carrier protein] + H2O (R13268, EC 4.2.1.-). Catalysed by meromycolic acid (3R)-3-hydroxyacyl-[acyl-carrier protein] dehydratase HadA: D174_06255; meromycolic acid (3R)-3-hydroxyacyl-[acyl-carrier protein] dehydratase HadB: D174_06260; meromycolic acid (3R)-3-hydroxyacyl-[acyl-carrier protein] dehydratase HadAB: D174_01295.
(15) Ultra-long-chain mono-unsaturated trans-2-enoyl-[acyl-carrier protein] <=> Ultra-long-chain mono-unsaturated acyl-[acyl-carrier protein]. Ultra-long-chain mono-unsaturated acyl-[acyl-carrier protein] + NAD+ <=> Ultra-long-chain mono-unsaturated trans-2-enoyl-[acyl-carrier protein] + NADH + H+ (R13269, EC 1.3.1.118). Catalysed by meromycolic acid enoyl-[acyl-carrier protein] reductase: D174_13485.
(16) From the product of step 2: Ultra-long-chain di-unsaturated acyl-[acyl-carrier protein] + Malonyl-[acyl-carrier protein] <=> Ultra-long-chain di-unsaturated 3-oxo-fatty acyl-[acyl-carrier protein]. Ultra-long-chain di-unsaturated acyl-[acyl-carrier protein] + Malonyl-[acyl-carrier protein] <=> Ultra-long-chain di-unsaturated 3-oxo-fatty acyl-[acyl-carrier protein] + CO2 + Acyl-carrier protein (R13270, EC 2.3.1.294). Catalysed by meromycolic acid 3-oxoacyl-[acyl-carrier protein] synthase II: D174_18310.
(17) Ultra-long-chain di-unsaturated 3-oxo-fatty acyl-[acyl-carrier protein] <=> Ultra-long-chain di-unsaturated (3R)-3-hydroxyacyl-[acyl-carrier protein]. Ultra-long-chain di-unsaturated (3R)-3-hydroxyacyl-[acyl-carrier protein] + NADP+ <=> Ultra-long-chain di-unsaturated 3-oxo-fatty acyl-[acyl-carrier protein] + NADPH + H+ (R13271, EC 1.1.1.-). Catalysed by meromycolic acid 3-oxoacyl-[acyl-carrier protein] reductase: D174_13480.
(18) Ultra-long-chain di-unsaturated (3R)-3-hydroxyacyl-[acyl-carrier protein] <=> Ultra-long-chain di-unsaturated trans-2-enoyl-[acyl-carrier protein]. Ultra-long-chain di-unsaturated (3R)-3-hydroxyacyl-[acyl-carrier protein] <=> Ultra-long-chain di-unsaturated trans-2-enoyl-[acyl-carrier protein] + H2O (R13272, EC 4.2.1.-). Catalysed by meromycolic acid (3R)-3-hydroxyacyl-[acyl-carrier protein] dehydratase HadB: D174_06260; meromycolic acid (3R)-3-hydroxyacyl-[acyl-carrier protein] dehydratase HadC: D174_06265; meromycolic acid (3R)-3-hydroxyacyl-[acyl-carrier protein] dehydratase HadD: D174_05465.
(19) Ultra-long-chain di-unsaturated trans-2-enoyl-[acyl-carrier protein] <=> Ultra-long-chain di-unsaturated acyl-[acyl-carrier protein]. Ultra-long-chain di-unsaturated acyl-[acyl-carrier protein] + NAD+ <=> Ultra-long-chain di-unsaturated trans-2-enoyl-[acyl-carrier protein] + NADH + H+ (R13273, EC 1.3.1.118). Catalysed by meromycolic acid enoyl-[acyl-carrier protein] reductase: D174_13485.

Tetrahydrofolate biosynthesis, GTP => THF (module M00126, partly present)
(1) GTP <=> Formamidopyrimidine nucleoside triphosphate. GTP + H2O <=> Formamidopyrimidine nucleoside triphosphate (R00428, EC 3.5.4.16). Catalysed by GTP cyclohydrolase IA: D174_25020.
(2) Formamidopyrimidine nucleoside triphosphate <=> 2,5-Diaminopyrimidine nucleoside triphosphate. Formamidopyrimidine nucleoside triphosphate + H2O <=> 2,5-Diaminopyrimidine nucleoside triphosphate + Formate (R05046, EC 3.5.4.16). Catalysed by GTP cyclohydrolase IA: D174_25020.
(3) 2,5-Diaminopyrimidine nucleoside triphosphate <=> 2,5-Diamino-6-(5'-triphosphoryl-3',4'-trihydroxy-2'-oxopentyl)-amino-4-oxopyrimidine (R05048, EC 3.5.4.16). Catalysed by GTP cyclohydrolase IA: D174_25020.
(4) 2,5-Diamino-6-(5'-triphosphoryl-3',4'-trihydroxy-2'-oxopentyl)-amino-4-oxopyrimidine <=> 7,8-Dihydroneopterin 3'-triphosphate. 7,8-Dihydroneopterin 3'-triphosphate + H2O <=> 2,5-Diamino-6-(5'-triphosphoryl-3',4'-trihydroxy-2'-oxopentyl)-amino-4-oxopyrimidine (R04639, EC 3.5.4.16). Catalysed by GTP cyclohydrolase IA: D174_25020.
(5) 7,8-Dihydroneopterin 3'-triphosphate <=> Dihydroneopterin phosphate. Reaction R04638. No gene is listed for this step.
(6) Dihydroneopterin phosphate <=> 7,8-Dihydroneopterin. Reaction R04621. No gene is listed for this step.
(7) 7,8-Dihydroneopterin <=> 6-(Hydroxymethyl)-7,8-dihydropterin. 7,8-Dihydroneopterin <=> Glycolaldehyde + 6-(Hydroxymethyl)-7,8-dihydropterin (R03504, EC 4.1.2.25). Catalysed by 7,8-dihydroneopterin aldolase/epimerase/oxygenase: D174_25010.
(8) 6-(Hydroxymethyl)-7,8-dihydropterin <=> 6-Hydroxymethyl-7,8-dihydropterin diphosphate. ATP + 6-(Hydroxymethyl)-7,8-dihydropterin <=> AMP + 6-Hydroxymethyl-7,8-dihydropterin diphosphate (R03503, EC 2.7.6.3). Catalysed by 2-amino-4-hydroxy-6-hydroxymethyldihydropteridine diphosphokinase: D174_25005.
(9) From the product of step 7: 6-(Hydroxymethyl)-7,8-dihydropterin <=> Dihydropteroate. 6-(Hydroxymethyl)-7,8-dihydropterin + 4-Aminobenzoate <=> Dihydropteroate + H2O (R03066, EC 2.5.1.15). Catalysed by dihydropteroate synthase: D174_20800, D174_25015.
(10) From the product of step 8: 6-Hydroxymethyl-7,8-dihydropterin diphosphate <=> Dihydropteroate. 6-Hydroxymethyl-7,8-dihydropterin diphosphate + 4-Aminobenzoate <=> Diphosphate + Dihydropteroate (R03067, EC 2.5.1.15). Catalysed by dihydropteroate synthase: D174_20800, D174_25015.
(11) Dihydropteroate <=> Dihydrofolate. ATP + Dihydropteroate + L-Glutamate <=> ADP + Orthophosphate + Dihydrofolate (R02237, EC 6.3.2.12, 6.3.2.17). Catalysed by dihydrofolate synthase / folylpolyglutamate synthase: D174_19185.
(12) Dihydrofolate <=> Tetrahydrofolate. Tetrahydrofolate + NAD+ <=> Dihydrofolate + NADH + H+ (R00936, EC 1.5.1.3). Catalysed by dihydrofolate reductase: D174_11690. Alternatively: Tetrahydrofolate + NADP+ <=> Dihydrofolate + NADPH + H+ (R00939, EC 1.5.1.3). Catalysed by dihydrofolate reductase: D174_11690.

Reductive citrate cycle (Arnon-Buchanan cycle) (module M00173, partly present)
(1) Acetyl-CoA <=> Pyruvate. Reaction R01196 (D174_19255, D174_19250), as in the alternative to steps 1-3 of module M00307.
(2) Pyruvate <=> Phosphoenolpyruvate. Reaction R00199 or R00206. No gene is listed for this step.
(3) Phosphoenolpyruvate <=> Oxaloacetate. Orthophosphate + Oxaloacetate <=> H2O + Phosphoenolpyruvate + CO2 (R00345, EC 4.1.1.31). Catalysed by phosphoenolpyruvate carboxylase: D174_13220.
Alternative to steps 2-3: Pyruvate <=> Oxaloacetate. ATP + Pyruvate + HCO3- <=> ADP + Orthophosphate + Oxaloacetate (R00344, EC 6.4.1.1). Catalysed by pyruvate carboxylase: D174_03930, D174_10880.
(4) Oxaloacetate <=> (S)-Malate. Reaction R00342 (D174_15655), as in step 10 of module M00009.
(5) (S)-Malate <=> Fumarate. Reaction R01082 (aspA), as in step 9 of module M00009.
(6) Fumarate <=> Succinate. Reaction R02164 (sdhA, D174_07950, D174_03105, D174_07945, D174_26245, D174_07955), as in step 8 of module M00009.
(7) Succinate <=> Succinyl-CoA. Reaction R00405 (D174_22520, D174_22525), as in step 7 of module M00009.
(8) Succinyl-CoA <=> 2-Oxoglutarate. Reaction R01197 (D174_19255, D174_19250), as in the alternative to steps 4-5 of module M00009.
(9) 2-Oxoglutarate <=> Isocitrate. Reaction R00267 (D174_07855), as in step 3 of module M00009.
(10) Isocitrate <=> cis-Aconitate. Reaction R01900 (acnA), as in step 2 of module M00009.
(11) cis-Aconitate <=> Citrate. Reaction R01325 (acnA), as in step 2 of module M00009.
(12) Citrate <=> (3S)-Citryl-CoA. Reaction R01322. No gene is listed for this step.
(13) (3S)-Citryl-CoA <=> Oxaloacetate + Acetyl-CoA. Reaction R00354. No gene is listed for this step.

Cobalamin biosynthesis, aerobic, uroporphyrinogen III => precorrin 2 => cobyrinate a,c-diamide (module M00925, partly present)
(1) Uroporphyrinogen III <=> Precorrin 2. Reaction R03194 (D174_11415, D174_05490), as in step 6 of module M00846.
(2) Precorrin 2 <=> Precorrin 3A. S-Adenosyl-L-methionine + Precorrin 2 <=> S-Adenosyl-L-homocysteine + Precorrin 3A + H+ (R03948, EC 2.1.1.130). Catalysed by precorrin-2 C20-methyltransferase / precorrin-3B C17-methyltransferase: D174_14390.
(3) Precorrin 3A <=> Precorrin 3B. Precorrin 3A + Oxygen + NADH + H+ <=> Precorrin 3B + NAD+ + H2O (R05217, EC 1.14.13.83). Catalysed by precorrin-3B synthase: D174_14400.
(4) Precorrin 3B <=> Precorrin 4. S-Adenosyl-L-methionine + Precorrin 3B <=> S-Adenosyl-L-homocysteine + Precorrin 4 (R05180, EC 2.1.1.131). Catalysed by precorrin-2 C20-methyltransferase / precorrin-3B C17-methyltransferase: D174_14390.
(5) Precorrin 4 <=> Precorrin 5. S-Adenosyl-L-methionine + Precorrin 4 <=> S-Adenosyl-L-homocysteine + Precorrin 5 (R05181, EC 2.1.1.133). Catalysed by precorrin-4/cobalt-precorrin-4 C11-methyltransferase: D174_14375.
(6) Precorrin 5 <=> Precorrin 6X. Precorrin 6X + Acetate + S-Adenosyl-L-homocysteine <=> Precorrin 5 + S-Adenosyl-L-methionine + H2O (R05219, EC 2.1.1.152). Catalysed by precorrin-6A synthase: D174_22595.
(7) Precorrin 6X <=> Precorrin 6Y. Precorrin 6Y + NADP+ <=> Precorrin 6X + NADPH + H+ (R05150, EC 1.3.1.54). Catalysed by precorrin-6A/cobalt-precorrin-6A reductase: D174_14380.
(8) Precorrin 6Y <=> Precorrin 8X. 2 S-Adenosyl-L-methionine + Precorrin 6Y <=> 2 S-Adenosyl-L-homocysteine + Precorrin 8X + CO2 (R05149, EC 2.1.1.132). Catalysed by precorrin-6B C5,15-methyltransferase / cobalt-precorrin-6B C5,C15-methyltransferase: D174_14370.
(9) Precorrin 8X <=> Hydrogenobyrinate (R05177, EC 5.4.99.61). Catalysed by precorrin-8X/cobalt-precorrin-8 methylmutase: D174_14395.
(10) Hydrogenobyrinate <=> Hydrogenobyrinate a,c diamide. Hydrogenobyrinate + 2 L-Glutamine + 2 ATP + 2 H2O <=> Hydrogenobyrinate a,c diamide + 2 Orthophosphate + 2 L-Glutamate + 2 ADP (R05224, EC 6.3.5.9). Catalysed by cobyrinic acid a,c-diamide synthase: D174_11410.
(11) Hydrogenobyrinate a,c diamide <=> Cob(II)yrinate a,c diamide. Hydrogenobyrinate a,c diamide + Cobalt ion + ATP + H2O <=> Cob(II)yrinate a,c diamide + Orthophosphate + ADP + H+ (R05227, EC 6.6.1.2). Catalysed by cobaltochelatase CobN: cobN (D174_14415).

Methionine biosynthesis, aspartate => homoserine => methionine (module M00017, partly present)
(1) L-Aspartate <=> 4-Phospho-L-aspartate. Reaction R00480 (D174_25605), as in step 1 of module M00016.
(2) 4-Phospho-L-aspartate <=> L-Aspartate 4-semialdehyde. Reaction R02291 (D174_25600), as in step 2 of module M00016.
(3) L-Aspartate 4-semialdehyde <=> L-Homoserine. Reaction R01773 (D174_20270), as in step 3 of module M00018. Alternatively: Reaction R01775 (D174_20270), as in step 3 of module M00018.
(4) L-Homoserine <=> O-Succinyl-L-homoserine. Succinyl-CoA + L-Homoserine <=> CoA + O-Succinyl-L-homoserine (R01777, EC 2.3.1.46). Catalysed by homoserine O-acetyltransferase/O-succinyltransferase: D174_07845, D174_24255.
(5) O-Succinyl-L-homoserine <=> L-Cystathionine. O-Succinyl-L-homoserine + L-Cysteine <=> L-Cystathionine + Succinate (R03260, EC 2.5.1.48). Catalysed by cystathionine gamma-synthase: D174_21550.
(6) From the product of step 3: L-Homoserine <=> O-Phospho-L-homoserine. Reaction R01771 (D174_26880), as in step 4 of module M00018.
(7) O-Phospho-L-homoserine <=> L-Cystathionine. Reaction R13363. No gene is listed for this step.
(8) L-Cystathionine <=> L-Homocysteine. Reaction R01286. No gene is listed for this step.
(9) L-Homocysteine <=> L-Methionine. 5-Methyltetrahydrofolate + L-Homocysteine <=> Tetrahydrofolate + L-Methionine (R00946, EC 2.1.1.13). Catalysed by 5-methyltetrahydrofolate--homocysteine methyltransferase: D174_14125. Alternatively: 5-Methyltetrahydropteroyltri-L-glutamate + L-Homocysteine <=> Tetrahydropteroyltri-L-glutamate + L-Methionine (R04405, EC 2.1.1.14). Catalysed by 5-methyltetrahydropteroyltriglutamate--homocysteine methyltransferase: D174_03945.

Heme biosynthesis, plants and bacteria, glutamate => heme (module M00121, partly present)
(1) L-Glutamate <=> L-Glutamyl-tRNA(Glu). tRNA(Glu) + L-Glutamate + ATP <=> L-Glutamyl-tRNA(Glu) + Diphosphate + AMP (R05578, EC 6.1.1.17). Catalysed by glutamyl-tRNA synthetase: D174_00020, D174_10670.
(2) L-Glutamyl-tRNA(Glu) <=> (S)-4-Amino-5-oxopentanoate. Reaction R04109 (D174_05480), as in step 1 of module M00926.
(3) (S)-4-Amino-5-oxopentanoate <=> 5-Aminolevulinate. Reaction R02272 (D174_02525, D174_05550), as in step 2 of module M00926.
(4) 5-Aminolevulinate <=> Porphobilinogen. Reaction R00036 (D174_05495), as in step 3 of module M00926.
(5) Porphobilinogen <=> Hydroxymethylbilane. Reaction R00084 (D174_05485), as in step 4 of module M00926.
(6) Hydroxymethylbilane <=> Uroporphyrinogen III. Reaction R03165 (D174_03150, D174_05490), as in step 5 of module M00926.
(7) Uroporphyrinogen III <=> Coproporphyrinogen III. Reaction R03197 (D174_12180), as in step 6 of module M00926.
(8) Coproporphyrinogen III <=> Protoporphyrinogen IX. Reaction R03220 or R06895. No gene is listed for this step.
(9) Protoporphyrinogen IX <=> Protoporphyrin. Protoporphyrinogen IX + 3 Oxygen <=> Protoporphyrin + 3 Hydrogen peroxide (R03222, EC 1.3.3.4). Catalysed by protoporphyrinogen/coproporphyrinogen III oxidase: D174_16320, D174_26415.
(10) Protoporphyrin <=> Heme. Protoporphyrin + Fe2+ <=> Heme + 2 H+ (R00310, EC 4.98.1.1). Catalysed by protoporphyrin/coproporphyrin ferrochelatase: D174_13490.

Riboflavin biosynthesis, plants and bacteria, GTP => riboflavin/FMN/FAD (module M00125, partly present)
(1) GTP <=> 2,5-Diamino-6-(5-phospho-D-ribosylamino)pyrimidin-4(3H)-one. GTP + 4 H2O <=> Formate + 2,5-Diamino-6-(5-phospho-D-ribosylamino)pyrimidin-4(3H)-one + 2 Orthophosphate (R00425, EC 3.5.4.25). Catalysed by 3,4-dihydroxy 2-butanone 4-phosphate synthase / GTP cyclohydrolase II: D174_13135.
(2) 2,5-Diamino-6-(5-phospho-D-ribosylamino)pyrimidin-4(3H)-one <=> 5-Amino-6-(5'-phosphoribosylamino)uracil. 2,5-Diamino-6-(5-phospho-D-ribosylamino)pyrimidin-4(3H)-one + H2O <=> 5-Amino-6-(5'-phosphoribosylamino)uracil + Ammonia (R03459, EC 3.5.4.26). Catalysed by diaminohydroxyphosphoribosylaminopyrimidine deaminase / 5-amino-6-(5-phosphoribosylamino)uracil reductase: D174_13035.
(3) 5-Amino-6-(5'-phosphoribosylamino)uracil <=> 5-Amino-6-(5'-phospho-D-ribitylamino)uracil. 5-Amino-6-(5'-phospho-D-ribitylamino)uracil + NADP+ <=> 5-Amino-6-(5'-phosphoribosylamino)uracil + NADPH + H+ (R03458, EC 1.1.1.193). Catalysed by diaminohydroxyphosphoribosylaminopyrimidine deaminase / 5-amino-6-(5-phosphoribosylamino)uracil reductase: D174_13035.
(4) 5-Amino-6-(5'-phospho-D-ribitylamino)uracil <=> 5-Amino-6-(1-D-ribitylamino)uracil. Reaction R07280. No gene is listed for this step.
(5) New starting compound: D-Ribulose 5-phosphate <=> L-3,4-Dihydroxybutan-2-one 4-phosphate. D-Ribulose 5-phosphate <=> L-3,4-Dihydroxybutan-2-one 4-phosphate + Formate (R07281, EC 4.1.99.12). Catalysed by 3,4-dihydroxy 2-butanone 4-phosphate synthase / GTP cyclohydrolase II: D174_13135.
(6) 5-Amino-6-(1-D-ribitylamino)uracil + L-3,4-Dihydroxybutan-2-one 4-phosphate <=> 6,7-Dimethyl-8-(D-ribityl)lumazine. 5-Amino-6-(1-D-ribitylamino)uracil + L-3,4-Dihydroxybutan-2-one 4-phosphate <=> 6,7-Dimethyl-8-(D-ribityl)lumazine + 2 H2O + Orthophosphate (R04457, EC 2.5.1.78). Catalysed by 6,7-dimethyl-8-ribityllumazine synthase: D174_13140.
(7) 6,7-Dimethyl-8-(D-ribityl)lumazine <=> Riboflavin. 2 6,7-Dimethyl-8-(D-ribityl)lumazine <=> Riboflavin + 5-Amino-6-(1-D-ribitylamino)uracil (R00066, EC 2.5.1.9). Catalysed by riboflavin synthase: D174_13120.
(8) Riboflavin <=> FMN. ATP + Riboflavin <=> ADP + FMN (R00549, EC 2.7.1.26). Catalysed by riboflavin kinase / FMN adenylyltransferase: D174_11605.
(9) FMN <=> FAD. ATP + FMN <=> Diphosphate + FAD (R00161, EC 2.7.7.2). Catalysed by riboflavin kinase / FMN adenylyltransferase: D174_11605.

Leucine degradation, leucine => acetoacetate + acetyl-CoA (module M00036, partly present)
(1) L-Leucine <=> 4-Methyl-2-oxopentanoate. L-Leucine + 2-Oxoglutarate <=> 4-Methyl-2-oxopentanoate + L-Glutamate (R01090, EC 2.6.1.42). Catalysed by branched-chain amino acid aminotransferase: D174_04695, D174_18040.
(2) 4-Methyl-2-oxopentanoate + Enzyme N6-(lipoyl)lysine => [Dihydrolipoyllysine-residue (2-methylpropanoyl)transferase] S-(3-methylbutanoyl)dihydrolipoyllysine. 4-Methyl-2-oxopentanoate + Thiamin diphosphate <=> 3-Methyl-1-hydroxybutyl-ThPP + CO2 (R07601, EC 1.2.4.4). Catalysed by 2-oxoisovalerate dehydrogenase E1 component subunit alpha: D174_19710; 2-oxoisovalerate dehydrogenase E1 component subunit beta: D174_19705. Then: 3-Methyl-1-hydroxybutyl-ThPP + Enzyme N6-(lipoyl)lysine <=> [Dihydrolipoyllysine-residue (2-methylpropanoyl)transferase] S-(3-methylbutanoyl)dihydrolipoyllysine + Thiamin diphosphate (R07602, EC 1.2.4.4). Catalysed by 2-oxoisovalerate dehydrogenase E1 component subunit alpha: D174_19710; 2-oxoisovalerate dehydrogenase E1 component subunit beta: D174_19705.
(3) [Dihydrolipoyllysine-residue (2-methylpropanoyl)transferase] S-(3-methylbutanoyl)dihydrolipoyllysine <=> 3-Methylbutanoyl-CoA + Enzyme N6-(dihydrolipoyl)lysine. 3-Methylbutanoyl-CoA + Enzyme N6-(dihydrolipoyl)lysine <=> CoA + [Dihydrolipoyllysine-residue (2-methylpropanoyl)transferase] S-(3-methylbutanoyl)dihydrolipoyllysine (R04097, EC 2.3.1.168). Catalysed by 2-oxoisovalerate dehydrogenase E2 component (dihydrolipoyl transacylase): D174_19700.
(4) Enzyme N6-(dihydrolipoyl)lysine <=> Enzyme N6-(lipoyl)lysine. Reaction R07618 (D174_05270), as in step 6 of module M00009.
(5) From the product of step 3: 3-Methylbutanoyl-CoA <=> 3-Methylcrotonyl-CoA. 3-Methylbutanoyl-CoA + FAD <=> 3-Methylcrotonyl-CoA + FADH2 (R04095, EC 1.3.8.7). Catalysed by acyl-CoA dehydrogenase: D174_01780, D174_02895, D174_04960, D174_09535, D174_09595, D174_12505, D174_16955, D174_16960, D174_19890, D174_22430.
(6) 3-Methylcrotonyl-CoA <=> 3-Methylglutaconyl-CoA. ATP + 3-Methylcrotonyl-CoA + HCO3- <=> ADP + Orthophosphate + 3-Methylglutaconyl-CoA (R04138, EC 6.4.1.4). Catalysed by 3-methylcrotonyl-CoA carboxylase alpha subunit: D174_19730; 3-methylcrotonyl-CoA carboxylase beta subunit: D174_19735.
(7) 3-Methylglutaconyl-CoA <=> (S)-3-Hydroxy-3-methylglutaryl-CoA. Reaction R02085. No gene is listed for this step.
(8) (S)-3-Hydroxy-3-methylglutaryl-CoA <=> Acetoacetate. (S)-3-Hydroxy-3-methylglutaryl-CoA <=> Acetyl-CoA + Acetoacetate (R01360, EC 4.1.3.4). Catalysed by hydroxymethylglutaryl-CoA lyase: D174_09545.

Menaquinone biosynthesis, chorismate (+ polyprenyl-PP) => menaquinol (module M00116, partly present)
(1) Chorismate <=> Isochorismate (R01717, EC 5.4.4.2). Catalysed by isochorismate synthase: D174_08685.
(2) Isochorismate <=> 2-Succinyl-5-enolpyruvyl-6-hydroxy-3-cyclohexene-1-carboxylate. Isochorismate + 2-Oxoglutarate <=> 2-Succinyl-5-enolpyruvyl-6-hydroxy-3-cyclohexene-1-carboxylate + CO2 (R08165, EC 2.2.1.9). Catalysed by 2-succinyl-5-enolpyruvyl-6-hydroxy-3-cyclohexene-1-carboxylate synthase: D174_05880.
(3) 2-Succinyl-5-enolpyruvyl-6-hydroxy-3-cyclohexene-1-carboxylate <=> (1R,6R)-6-Hydroxy-2-succinylcyclohexa-2,4-diene-1-carboxylate. Reaction R08166. No gene is listed for this step.
(4) (1R,6R)-6-Hydroxy-2-succinylcyclohexa-2,4-diene-1-carboxylate <=> 2-Succinylbenzoate. 2-Succinylbenzoate + H2O <=> (1R,6R)-6-Hydroxy-2-succinylcyclohexa-2,4-diene-1-carboxylate (R04031, EC 4.2.1.113). Catalysed by o-succinylbenzoate synthase: D174_05855, D174_15205.
(5) 2-Succinylbenzoate <=> 2-Succinylbenzoyl-CoA. ATP + 2-Succinylbenzoate + CoA <=> AMP + Diphosphate + 2-Succinylbenzoyl-CoA (R04030, EC 6.2.1.26). Catalysed by o-succinylbenzoate---CoA ligase: D174_05695.
(6) 2-Succinylbenzoyl-CoA <=> 1,4-Dihydroxy-2-naphthoyl-CoA. 2-Succinylbenzoyl-CoA <=> 1,4-Dihydroxy-2-naphthoyl-CoA + H2O (R07263, EC 4.1.3.36). Catalysed by naphthoate synthase: D174_05805.
(7) 1,4-Dihydroxy-2-naphthoyl-CoA <=> 1,4-Dihydroxy-2-naphthoate. 1,4-Dihydroxy-2-naphthoyl-CoA + H2O <=> 1,4-Dihydroxy-2-naphthoate + CoA (R07262, EC 3.1.2.28). Catalysed by 1,4-dihydroxy-2-naphthoyl-CoA hydrolase: D174_15750.
(8) 1,4-Dihydroxy-2-naphthoate + all-trans-Polyprenyl diphosphate <=> Demethylmenaquinol. all-trans-Polyprenyl diphosphate + 1,4-Dihydroxy-2-naphthoate <=> Demethylmenaquinol + Diphosphate + CO2 (R10757, EC 2.5.1.74). Catalysed by 1,4-dihydroxy-2-naphthoate polyprenyltransferase: D174_05605.
(9) Demethylmenaquinol <=> Menaquinol. Demethylmenaquinol + S-Adenosyl-L-methionine <=> Menaquinol + S-Adenosyl-L-homocysteine (R09736, EC 2.1.1.163). Catalysed by demethylmenaquinone methyltransferase / 2-methoxy-6-polyprenyl-1,4-benzoquinol methylase: D174_05990.

De novo pyrimidine biosynthesis, glutamine (+ PRPP) => UMP (module M00051, partly present)
(1) L-Glutamine <=> Carbamoyl phosphate. Reaction R00575 (carB, D174_12945), as in step 2 of module M00978.
(2) Carbamoyl phosphate <=> N-Carbamoyl-L-aspartate. Carbamoyl phosphate + L-Aspartate <=> Orthophosphate + N-Carbamoyl-L-aspartate (R01397, EC 2.1.3.2). Catalysed by aspartate carbamoyltransferase catalytic subunit: D174_12930.
(3) N-Carbamoyl-L-aspartate <=> (S)-Dihydroorotate. (S)-Dihydroorotate + H2O <=> N-Carbamoyl-L-aspartate (R01993, EC 3.5.2.3). Catalysed by dihydroorotase: pyrC (D174_12935).
(4) (S)-Dihydroorotate <=> Orotate. (S)-Dihydroorotate + Quinone <=> Orotate + Hydroquinone (R01868, EC 1.3.5.2). Catalysed by dihydroorotate dehydrogenase: D174_14065.
(5) Orotate + 5-Phospho-alpha-D-ribose 1-diphosphate <=> Orotidine 5'-phosphate. Orotidine 5'-phosphate + Diphosphate <=> Orotate + 5-Phospho-alpha-D-ribose 1-diphosphate (R01870, EC 2.4.2.10). Catalysed by orotate phosphoribosyltransferase: D174_00845.
(6) Orotidine 5'-phosphate <=> UMP. Orotidine 5'-phosphate <=> UMP + CO2 (R00965, EC 4.1.1.23). Catalysed by orotidine-5'-phosphate decarboxylase: D174_12955.

F420 biosynthesis, archaea (module M00378, partly present)
(1) 5-Amino-6-(1-D-ribitylamino)uracil <=> 5-Amino-5-(4-hydroxybenzyl)-6-(D-ribitylimino)-5,6-dihydrouracil. 5-Amino-6-(1-D-ribitylamino)uracil + L-Tyrosine + S-Adenosyl-L-methionine <=> 5-Amino-5-(4-hydroxybenzyl)-6-(D-ribitylimino)-5,6-dihydrouracil + Iminoglycine + L-Methionine + 5'-Deoxyadenosine (R12161, EC 2.5.1.147). Catalysed by FO synthase: fbiC (D174_20945).
(2) 5-Amino-5-(4-hydroxybenzyl)-6-(D-ribitylimino)-5,6-dihydrouracil <=> 7,8-Didemethyl-8-hydroxy-5-deazariboflavin. 5-Amino-5-(4-hydroxybenzyl)-6-(D-ribitylimino)-5,6-dihydrouracil + S-Adenosyl-L-methionine <=> 7,8-Didemethyl-8-hydroxy-5-deazariboflavin + Ammonia + L-Methionine + 5'-Deoxyadenosine (R12162, EC 4.3.1.32). Catalysed by FO synthase: fbiC.
(3) New starting compound: (2S)-2-Phospholactate <=> (2S)-Lactyl-2-diphospho-5'-guanosine. (2S)-2-Phospholactate + GTP <=> (2S)-Lactyl-2-diphospho-5'-guanosine + Diphosphate (R09397, EC 2.7.7.68). Catalysed by 2-phospho-L-lactate/phosphoenolpyruvate guanylyltransferase: D174_10725.
(4) (2S)-Lactyl-2-diphospho-5'-guanosine + 7,8-Didemethyl-8-hydroxy-5-deazariboflavin <=> Coenzyme F420-0. 7,8-Didemethyl-8-hydroxy-5-deazariboflavin + (2S)-Lactyl-2-diphospho-5'-guanosine <=> Coenzyme F420-0 + GMP (R09398, EC 2.7.8.28). Catalysed by LPPG:FO 2-phospho-L-lactate transferase: D174_08425.
(5) Coenzyme F420-0 <=> Coenzyme F420-1. Coenzyme F420-0 + GTP + L-Glutamate <=> Coenzyme F420-1 + GDP + Orthophosphate (R09399, EC 6.3.2.31). Catalysed by dehydro coenzyme F420 reductase / coenzyme F420-0:L-glutamate ligase / coenzyme F420-1:gamma-L-glutamate ligase: D174_08420.
(6) Coenzyme F420-1 <=> Coenzyme F420. Coenzyme F420-1 + GTP + L-Glutamate <=> Coenzyme F420 + GDP + Orthophosphate (R09400, EC 6.3.2.34). Catalysed by dehydro coenzyme F420 reductase / coenzyme F420-0:L-glutamate ligase / coenzyme F420-1:gamma-L-glutamate ligase: D174_08420.

Thiamine biosynthesis, prokaryotes, AIR (+ DXP/glycine) => TMP/TPP (module M00895, partly present)
(1) Sulfur-carrier protein <=> Adenylyl-[sulfur-carrier protein]. Reaction R07459. No gene is listed for this step.
(2) Adenylyl-[sulfur-carrier protein] <=> Thiocarboxy-[sulfur-carrier protein]. Reaction R07461. No gene is listed for this step.
(3) New starting compound: Glycine <=> Iminoglycine. Glycine + Oxygen <=> Iminoglycine + Hydrogen peroxide (R07463, EC 1.4.3.19). Catalysed by glycine oxidase: D174_04800.
(4) 1-Deoxy-D-xylulose 5-phosphate + Iminoglycine + Thiocarboxy-[sulfur-carrier protein] <=> 2-[(2R,5Z)-2-Carboxy-4-methylthiazol-5(2H)-ylidene]ethyl phosphate. 1-Deoxy-D-xylulose 5-phosphate + Iminoglycine + Thiocarboxy-[sulfur-carrier protein] <=> 2-[(2R,5Z)-2-Carboxy-4-methylthiazol-5(2H)-ylidene]ethyl phosphate + Sulfur-carrier protein + 2 H2O (R10247, EC 2.8.1.10). Catalysed by thiazole synthase: thiG (D174_04810).
(5) 2-[(2R,5Z)-2-Carboxy-4-methylthiazol-5(2H)-ylidene]ethyl phosphate <=> 2-(2-Carboxy-4-methylthiazol-5-yl)ethyl phosphate. Reaction R09977. No gene is listed for this step.
(6) New starting compound: Aminoimidazole ribotide <=> 4-Amino-2-methyl-5-(phosphooxymethyl)pyrimidine. Aminoimidazole ribotide + S-Adenosyl-L-methionine <=> 4-Amino-2-methyl-5-(phosphooxymethyl)pyrimidine + 5'-Deoxyadenosine + L-Methionine + Formate + CO (R03472, EC 4.1.99.17). Catalysed by phosphomethylpyrimidine synthase: D174_04905.
(7) 4-Amino-2-methyl-5-(phosphooxymethyl)pyrimidine <=> 4-Amino-5-hydroxymethyl-2-methylpyrimidine diphosphate. ATP + 4-Amino-2-methyl-5-(phosphooxymethyl)pyrimidine <=> ADP + 4-Amino-5-hydroxymethyl-2-methylpyrimidine diphosphate (R04509, EC 2.7.4.7). Catalysed by hydroxymethylpyrimidine/phosphomethylpyrimidine kinase: D174_04900, D174_15055.
(8) 4-Amino-5-hydroxymethyl-2-methylpyrimidine diphosphate + 2-(2-Carboxy-4-methylthiazol-5-yl)ethyl phosphate <=> Thiamin monophosphate. 4-Amino-5-hydroxymethyl-2-methylpyrimidine diphosphate + 2-(2-Carboxy-4-methylthiazol-5-yl)ethyl phosphate <=> Thiamin monophosphate + Diphosphate + CO2 (R10712, EC 2.5.1.3). Catalysed by thiamine-phosphate pyrophosphorylase: D174_04795.
(9) Thiamin monophosphate <=> Thiamin diphosphate. ATP + Thiamin monophosphate <=> ADP + Thiamin diphosphate (R00617, EC 2.7.4.16). Catalysed by thiamine-monophosphate kinase: D174_10755.

Tryptophan biosynthesis, chorismate => tryptophan (module M00023, partly present)
(1) Chorismate <=> Anthranilate. Chorismate + Ammonia <=> Anthranilate + Pyruvate + H2O (R00985, EC 4.1.3.27). Catalysed by anthranilate synthase component I: D174_13975. Alternatively: Chorismate + L-Glutamine <=> Anthranilate + Pyruvate + L-Glutamate (R00986, EC 4.1.3.27). Catalysed by anthranilate synthase component I: D174_13975.
(2) Anthranilate <=> N-(5-Phospho-D-ribosyl)anthranilate. Reaction R01073. No gene is listed for this step.
(3) N-(5-Phospho-D-ribosyl)anthranilate <=> 1-(2-Carboxyphenylamino)-1-deoxy-D-ribulose 5-phosphate (R03509, EC 5.3.1.24). Catalysed by phosphoribosyl isomerase A: D174_13925.
(4) 1-(2-Carboxyphenylamino)-1-deoxy-D-ribulose 5-phosphate <=> Indoleglycerol phosphate. 1-(2-Carboxyphenylamino)-1-deoxy-D-ribulose 5-phosphate <=> Indoleglycerol phosphate + CO2 + H2O (R03508, EC 4.1.1.48). Catalysed by indole-3-glycerol phosphate synthase: D174_13985.
(5) Indoleglycerol phosphate <=> L-Tryptophan. L-Serine + Indoleglycerol phosphate <=> L-Tryptophan + D-Glyceraldehyde 3-phosphate + H2O (R02722, EC 4.2.1.20). Catalysed by tryptophan synthase alpha chain: D174_13995; tryptophan synthase beta chain: D174_13990.

Trans-cinnamate degradation, trans-cinnamate => acetyl-CoA (module M00545, partly present)
(1) trans-Cinnamate <=> cis-3-(3-Carboxyethenyl)-3,5-cyclohexadiene-1,2-diol. trans-Cinnamate + Oxygen + NADH + H+ <=> cis-3-(3-Carboxyethenyl)-3,5-cyclohexadiene-1,2-diol + NAD+ (R06783, EC 1.14.12.19). Catalysed by 3-phenylpropionate/trans-cinnamate dioxygenase ferredoxin reductase component: D174_06780, D174_15650; 3-phenylpropionate/trans-cinnamate dioxygenase ferredoxin component: D174_06790, D174_16950.
(2) cis-3-(3-Carboxyethenyl)-3,5-cyclohexadiene-1,2-diol <=> trans-2,3-Dihydroxycinnamate. Reaction R06785. No gene is listed for this step.
(3) From the substrate of step 1: trans-Cinnamate <=> trans-3-Hydroxycinnamate. Reaction R06781. No gene is listed for this step.
(4) trans-3-Hydroxycinnamate <=> trans-2,3-Dihydroxycinnamate. trans-3-Hydroxycinnamate + Oxygen + NADH + H+ <=> trans-2,3-Dihydroxycinnamate + H2O + NAD+ (R06787, EC 1.14.13.127). Catalysed by 3-(3-hydroxy-phenyl)propionate hydroxylase: D174_02465.
(5) trans-2,3-Dihydroxycinnamate <=> 2-Hydroxy-6-ketononatrienedioate. Reaction R06788. No gene is listed for this step.
(6) 2-Hydroxy-6-ketononatrienedioate <=> 2-Hydroxy-2,4-pentadienoate. Reaction R06789. No gene is listed for this step.
(7) 2-Hydroxy-2,4-pentadienoate <=> 4-Hydroxy-2-oxopentanoate. 2-Hydroxy-2,4-pentadienoate + H2O <=> 4-Hydroxy-2-oxopentanoate (R02601, EC 4.2.1.80). Catalysed by 2-keto-4-pentenoate hydratase: D174_16940, D174_24275.
(8) 4-Hydroxy-2-oxopentanoate <=> Acetaldehyde. Acetaldehyde + Pyruvate <=> 4-Hydroxy-2-oxopentanoate (R00750, EC 4.1.3.39). Catalysed by 4-hydroxy 2-oxovalerate aldolase: D174_16930, D174_24265.
(9) Acetaldehyde <=> Acetyl-CoA. Acetaldehyde + CoA + NAD+ <=> Acetyl-CoA + NADH + H+ (R00228, EC 1.2.1.10). Catalysed by acetaldehyde dehydrogenase: D174_24270.

Purine degradation, xanthine => urea (module M00546, partly present)
(1) Xanthine <=> Urate. Reaction R02103 (D174_10340, D174_10350, D174_10345), as in step 7 of module M00958.
(2) Urate <=> 5-Hydroxyisourate. Urate + NADH + H+ + Oxygen <=> 5-Hydroxyisourate + NAD+ + H2O (R09514, EC 1.14.13.113). Catalysed by FAD-dependent urate hydroxylase: D174_24580.
(3) 5-Hydroxyisourate <=> 5-Hydroxy-2-oxo-4-ureido-2,5-dihydro-1H-imidazole-5-carboxylate. 5-Hydroxyisourate + H2O <=> 5-Hydroxy-2-oxo-4-ureido-2,5-dihydro-1H-imidazole-5-carboxylate (R06601, EC 3.5.2.17). Catalysed by 5-hydroxyisourate hydrolase: D174_24575.
(4) 5-Hydroxy-2-oxo-4-ureido-2,5-dihydro-1H-imidazole-5-carboxylate <=> (S)-Allantoin. 5-Hydroxy-2-oxo-4-ureido-2,5-dihydro-1H-imidazole-5-carboxylate <=> (S)-Allantoin + CO2 (R06604, EC 4.1.1.97). Catalysed by 2-oxo-4-hydroxy-4-carboxy-5-ureidoimidazoline decarboxylase: D174_24570, D174_25080.
(5) (S)-Allantoin <=> Allantoate. (S)-Allantoin + H2O <=> Allantoate (R02425, EC 3.5.2.5). Catalysed by allantoinase: D174_14695.
(6) Allantoate <=> Urea. Reaction R02422. No gene is listed for this step.

Trehalose biosynthesis, D-glucose-1P => trehalose (module M00565, partly present)
(1) D-Glucose 1-phosphate <=> ADP-glucose. Reaction R00948 (D174_20765), as in step 3 of module M00854.
(2) ADP-glucose <=> Amylose. Reaction R02421. No gene is listed for this step.
(3) Amylose <=> Starch. Reaction R02110 (D174_20075, D174_10460), as in step 5 of module M00854.
(4) Starch <=> Maltodextrin. Starch + n H2O <=> (n+1) Maltodextrin (R11261, EC 3.2.1.68). Catalysed by isoamylase: D174_03475, D174_13705.
(5) Maltodextrin <=> 1-alpha-D-[(1->4)-alpha-D-Glucosyl](n-1)-alpha-D-glucopyranoside (R01824, EC 5.4.99.15). Catalysed by (1->4)-alpha-D-glucan 1-alpha-D-glucosylmutase: D174_13700.
(6) 1-alpha-D-[(1->4)-alpha-D-Glucosyl](n-1)-alpha-D-glucopyranoside <=> alpha,alpha-Trehalose. 1-alpha-D-[(1->4)-alpha-D-Glucosyl](n-1)-alpha-D-glucopyranoside + H2O <=> alpha,alpha-Trehalose + Maltodextrin (R11256, EC 3.2.1.141). Catalysed by maltooligosyltrehalose trehalohydrolase: D174_13695.

Pantothenate biosynthesis, valine/L-aspartate => pantothenate (module M00119, partly present)
(1) L-Valine <=> 3-Methyl-2-oxobutanoic acid. Reaction R01214 (D174_04695, D174_18040), as in step 5 of module M00019.
(2) 3-Methyl-2-oxobutanoic acid <=> 2-Dehydropantoate. 5,10-Methylenetetrahydrofolate + 3-Methyl-2-oxobutanoic acid + H2O <=> Tetrahydrofolate + 2-Dehydropantoate (R01226, EC 2.1.2.11). Catalysed by 3-methyl-2-oxobutanoate hydroxymethyltransferase: D174_18155.
(3) 2-Dehydropantoate <=> (R)-Pantoate. Reaction R02472. No gene is listed for this step.
(4) New starting compound: L-Aspartate <=> beta-Alanine. L-Aspartate <=> beta-Alanine + CO2 (R00489, EC 4.1.1.11, 4.1.1.15). Catalysed by aspartate 1-decarboxylase: D174_10030, D174_24980; glutamate decarboxylase: D174_07390.
(5) (R)-Pantoate + beta-Alanine <=> Pantothenate. ATP + (R)-Pantoate + beta-Alanine <=> AMP + Diphosphate + Pantothenate (R02473, EC 6.3.2.1). Catalysed by pantoate--beta-alanine ligase: D174_24985.

Semi-phosphorylative Entner-Doudoroff pathway, gluconate => glycerate-3P (module M00308, partly present)
(1) D-Gluconic acid <=> 2-Dehydro-3-deoxy-D-gluconate. Reaction R01538. No gene is listed for this step.
(2) 2-Dehydro-3-deoxy-D-gluconate <=> 2-Dehydro-3-deoxy-6-phospho-D-gluconate. ATP + 2-Dehydro-3-deoxy-D-gluconate <=> ADP + 2-Dehydro-3-deoxy-6-phospho-D-gluconate (R01541, EC 2.7.1.45). Catalysed by 2-dehydro-3-deoxygluconokinase: D174_18565.
(3) 2-Dehydro-3-deoxy-6-phospho-D-gluconate <=> D-Glyceraldehyde 3-phosphate + Pyruvate (R05605, EC 4.1.2.14). Catalysed by 2-dehydro-3-deoxyphosphogluconate aldolase / (4S)-4-hydroxy-2-oxoglutarate aldolase: D174_18560.
(4) D-Glyceraldehyde 3-phosphate <=> 3-Phospho-D-glyceroyl phosphate. Reaction R01061 (D174_13200), as in step 6 of module M00001.
(5) 3-Phospho-D-glyceroyl phosphate <=> 3-Phospho-D-glycerate. Reaction R01512 (pgk), as in step 7 of module M00001.
